De Novo Triacylglycerol Biosynthesis TG(8:0/14:0/17:0) (SMP0104794, PW105835)

Organism: Rattus norvegicus
Category: Metabolic

Summary
A triglyceride (TG, triacylglycerol, TAG, or triacylglyceride) is an ester derived from glycerol and three fatty acids. Triglycerides are the main constituents of body fat in humans and other animals, as well as vegetable fat. They are also present in the blood to enable the bidirectional transference of adipose fat and blood glucose from the liver, and are a major component of human skin oils (Wikipedia). De novo biosynthesis of triglycerides is also known as the phosphatidic acid pathway, and it is mainly associated with the liver and adipose tissue. All membrane-localized enzymes are coloured dark green in the image. First, dihydroxyacetone phosphate (or glycerone phosphate) from glycolysis is used by the cytosolic enzyme glycerol-3-phosphate dehydrogenase [NAD(+)] to synthesize sn-glycerol 3-phosphate. Second, the mitochondrial outer membrane enzyme glycerol-3-phosphate acyltransferase esterifies an acyl-group to the sn-1 position of sn-glycerol 3-phosphate to form 1-acyl-sn-glycerol 3-phosphate (lysophosphatidic acid or LPA). The next three steps are localized to the endoplasmic reticulum membrane. The enzyme 1-acyl-sn-glycerol-3-phosphate acyltransferase converts LPA into phosphatidic acid (1,2-diacyl-sn-glycerol 3-phosphate) by esterifying an acyl-group to the sn-2 position of the glycerol backbone. Next, magnesium-dependent phosphatidate phosphatase catalyzes the conversion of phosphatidic acid into diacylglycerol. Last, the enzyme diacylglycerol O-acyltransferase synthesizes triacylglycerol from diacylglycerol and a fatty acyl-CoA.

Steps
1. NADH + Dihydroxyacetone phosphate + Hydrogen Ion => NAD + Glycerol 3-phosphate; enzyme: Glycerol-3-phosphate dehydrogenase [NAD(+)], cytoplasmic (Gpd1l)
2. Octanoyl-CoA + Glycerol 3-phosphate => Coenzyme A + LPA(8:0/0:0); enzyme: Glycerol-3-phosphate acyltransferase 2, mitochondrial (Gpat2)
3. Transport: LPA(8:0/0:0) [Mitochondrial Outer Membrane] => LPA(8:0/0:0) [Endoplasmic Reticulum Membrane]
4. LPA(8:0/0:0) + Tetradecanoyl-CoA => Coenzyme A + PA(8:0/14:0); enzyme: 1-acylglycerol-3-phosphate O-acyltransferase 1
5. Water + PA(8:0/14:0) => DG(8:0/14:0/0:0) + Phosphate; enzyme: Lipin 2
6. Heptadecanoyl-CoA + DG(8:0/14:0/0:0) => Coenzyme A + TG(8:0/14:0/17:0); enzyme: Diacylglycerol O-acyltransferase (Dgat1)

Linked pathways
Glycolysis via Dihydroxyacetone phosphate

Proteins
Glycerol-3-phosphate dehydrogenase [NAD(+)] (Gpd1l, D3ZAP9); Glycerol-3-phosphate acyltransferase 2, mitochondrial (Gpat2, D3ZI76); 1-acylglycerol-3-phosphate O-acyltransferase 1; Lipin 2; Diacylglycerol O-acyltransferase 1 (Dgat1, Q9ERM3)

Metabolites
Coenzyme A; DG(8:0/14:0/0:0); Dihydroxyacetone phosphate; Glycerol 3-phosphate; Heptadecanoyl-CoA; Hydrogen Ion; LPA(8:0/0:0); NAD; NADH; Octanoyl-CoA; PA(8:0/14:0); Phosphate; TG(8:0/14:0/17:0); Tetradecanoyl-CoA; Water